Path2Models BMID000000140524: Glycerolipid metabolism
Organism: Chitinophaga pinensis (strain ATCC 43595 / DSM 2588 / NCIB 11800 / UQM 2034)
9 reactions and 22 genes.
The model assigns no subsystems; reactions are grouped by the KEGG pathway of their KEGG reaction, so a group may be only a fragment of its pathway. Arrows are two-way because the pipeline did not curate directions.

1. ATP:glycerone phosphotransferase (MNXR1537_i), EC 2.7.1.29
   H(+) + ADP + glycerone phosphate <=> ATP + glycerone  (intracellular)
   Genes: Cpin_4584 or MetaCyc_GHYR_4660_MONOMER

2. D-Glyceraldehyde:NAD+ oxidoreductase (MNXR2740_i), EC 1.2.1.3
   H2O + D-glyceraldehyde + NAD(+) <=> 2 H(+) + NADH(2-) + D-glycerate  (intracellular)
   Genes: Cpin_0449 or Cpin_2087 or Cpin_3681 or Cpin_4152 or MetaCyc_GHYR_4042_MONOMER or MetaCyc_GHYR_2142_MONOMER or MetaCyc_GHYR_4228_MONOMER

3. Digalactosyl-diacylglycerol galactohydrolase (MNXR36039_i), EC 3.2.1.22
   3-[alpha-D-galactosyl-(1->6)-beta-D-galactosyl]-1,2-diacyl-sn-glycerol + H2O <=> D-galactopyranose + 1,2-diacyl-3-beta-D-galactosyl-sn-glycerol  (intracellular)
   Genes: Cpin_5645

4. acyl-CoA:1-acyl-sn-glycerol-3-phosphate 2-O-acyltransferase (MNXR7806_i), EC 2.3.1.51
   a 1,2-diacylglycerol-3-phosphate + CoA <=> 1-acyl-sn-glycerol 3-phosphate + acyl-CoA  (intracellular)
   Genes: Cpin_6189 or Cpin_6576 or MetaCyc_GHYR_6665_MONOMER

5. acyl-CoA:sn-glycerol-3-phosphate 1-O-acyltransferase (MNXR6027_i), EC 2.3.1.15
   CoA + 1-acyl-sn-glycerol 3-phosphate <=> acyl-CoA + sn-glycerol 3-phosphate(2-)  (intracellular)
   Genes: Cpin_6299 or Cpin_6513

6. ATP:glycerol 3-phosphotransferase (MNXR2771_i), EC 2.7.1.30
   H(+) + sn-glycerol 3-phosphate(2-) + ADP <=> ATP + alditol  (intracellular)
   Genes: Cpin_0727 or MetaCyc_GHYR_742_MONOMER

7. sn-glycerol-3-phosphate phosphohydrolase (MNXR2452_i), EC 3.1.3.21
   H2O + sn-glycerol 3-phosphate(2-) <=> alditol + phosphate  (intracellular)
   Genes: Cpin_0727

8. ATP:1,2-diacylglycerol 3-phosphotransferase (MNXR1417_i), EC 2.7.1.107
   H(+) + a 1,2-diacylglycerol-3-phosphate + ADP <=> ATP + 1,2-diacyl-sn-glycerol  (intracellular)
   Genes: Cpin_0420 or MetaCyc_GHYR_429_MONOMER or MetaCyc_GHYR_481_MONOMER or MetaCyc_GHYR_2216_MONOMER or MetaCyc_GHYR_5901_MONOMER

9. 1,2-diacyl-sn-glycerol 3-phosphate phosphohydrolase (MNXR4097_i), EC 3.1.3.4, 3.1.3.81
   1,2-diacyl-sn-glycerol + phosphate <=> a 1,2-diacylglycerol-3-phosphate + H2O  (intracellular)
   Genes: Cpin_0420

Genes: Cpin_6189, Cpin_6576, MetaCyc_GHYR_6665_MONOMER, Cpin_6299, Cpin_6513, Cpin_4584, MetaCyc_GHYR_4660_MONOMER, Cpin_0727, MetaCyc_GHYR_742_MONOMER, Cpin_0449, Cpin_2087, Cpin_3681, Cpin_4152, MetaCyc_GHYR_4042_MONOMER, MetaCyc_GHYR_2142_MONOMER, MetaCyc_GHYR_4228_MONOMER, Cpin_5645, Cpin_0420, MetaCyc_GHYR_429_MONOMER, MetaCyc_GHYR_481_MONOMER, MetaCyc_GHYR_2216_MONOMER, MetaCyc_GHYR_5901_MONOMER